Pyrimidine metabolism in Yarrowia lipolytica
Subsystem of Genome-scale model of Yarrowia lipolytica W29 (yhong075-sketch/iyali26_gem), a genome-scale metabolic model of Yarrowia lipolytica. It holds 64 reactions and 30 genes.

1. 5'-nucleotidase (CMP) (R56), EC 3.1.3.5, 3.1.3.-, 3.1.3.2, 3.1.3.91
   H2O + CMP -> phosphate + cytidine  (cytoplasm)
   Genes: YALI1_F34187g [YALI1F34187g]

2. cytidine deaminase (R249), EC 3.5.4.5
   H2O + cytidine -> ammonium + uridine  (cytoplasm)
   Genes: YALI1_D21023g [YALI1D21023g]

3. uridine kinase (ATP:uridine) (R786), EC 2.7.1.48
   ATP + uridine -> ADP + UMP  (cytoplasm)
   Genes: YALI1_E36477g [YALI1E36477g]

4. 5'-nucleotidase (UMP) (R58), EC 3.1.3.5, 3.1.3.-, 3.1.3.2, 3.1.3.91
   H2O + UMP -> phosphate + uridine  (cytoplasm)
   Genes: YALI1_F34187g [YALI1F34187g]

5. uridine kinase (GTP:uridine) (R787), EC 2.7.1.48
   uridine + GTP -> UMP + GDP  (cytoplasm)
   Genes: YALI1_E36477g [YALI1E36477g]

6. UMP kinase (R781), EC 2.7.4.14, 2.7.4.22, 2.7.4.4
   ATP + UMP <-> UDP + ADP  (cytoplasm)
   Genes: YALI1_F12969g [YALI1F12969g]

7. UTP:uridine 5'-phosphotransferase (R1918), EC 2.7.1.48
   uridine + UTP <-> UDP + UMP  (cytoplasm)
   Genes: YALI1_E36477g [YALI1E36477g]

8. ITP:uridine 5'-phosphotransferase (R1919), EC 2.7.1.48
   uridine + ITP <-> UMP + IDP  (cytoplasm)
   Genes: YALI1_E36477g [YALI1E36477g]

9. dATP:uridine 5'-phosphotransferase (R1921), EC 2.7.1.48
   uridine + dATP <-> UMP + dADP  (cytoplasm)
   Genes: YALI1_E36477g [YALI1E36477g]

10. dGTP:uridine 5'-phosphotransferase (R1922), EC 2.7.1.48
   uridine + dGTP <-> UMP + dGDP  (cytoplasm)
   Genes: YALI1_E36477g [YALI1E36477g]

11. dTTP:uridine 5'-phosphotransferase (R1925), EC 2.7.1.48
   uridine + dTTP <-> UMP + dTDP  (cytoplasm)
   Genes: YALI1_E36477g [YALI1E36477g]

12. dCTP:uridine 5'-phosphotransferase (R1926), EC 2.7.1.48
   uridine + dCTP <-> UMP + dCDP  (cytoplasm)
   Genes: YALI1_E36477g [YALI1E36477g]

13. dUTP:uridine 5'-phosphotransferase (R1927), EC 2.7.1.48
   uridine + dUTP <-> UMP + dUDP  (cytoplasm)
   Genes: YALI1_E36477g [YALI1E36477g]

14. nucleoside diphosphate kinase (R597), EC 2.7.4.6
   ATP + dUDP <-> ADP + dUTP  (cytoplasm)
   Genes: YALI1_F12874g [YALI1F12874g]

15. dUTP diphosphatase (R291), EC 3.6.1.23
   H2O + dUTP -> diphosphate + dUMP  (cytoplasm)
   Genes: COBRAProtein295 [YALI1F25908g]

16. dCMP deaminase (R258), EC 3.5.4.12
   H2O + dCMP <-> ammonium + dUMP  (cytoplasm)
   Genes: YALI1_C32031g [YALI1C32031g]

17. thymidylate synthase (R762), EC 2.1.1.45
   5,10-methylenetetrahydrofolate + dUMP -> dihydrofolic acid + dTMP + 2 H+_p+1  (cytoplasm)
   Genes: YALI1_C15297g [YALI1C15297g]

18. orotate phosphoribosyltransferase (R611), EC 2.4.2.10
   diphosphate + orotidine 5'-(dihydrogen phosphate) <-> PRPP + orotate + 2 H+_p+1  (cytoplasm)
   Genes: COBRAProtein546 [YALI1F28485g]

19. orotidine-5'-phosphate decarboxylase (R612), EC 4.1.1.23
   3 H+_p+1 + orotidine 5'-(dihydrogen phosphate) -> carbon dioxide + UMP  (cytoplasm)

20. thioredoxin reductase (NADPH) (R755), EC 1.8.1.9
   H+_p+1 + NADPH + TRX1-disulphide -> NADP(+)_C21H28N7O17P3 + TRX1  (cytoplasm)
   Genes: COBRAProtein640 [YALI1D35735g] and YALI1_F02309g [YALI1F02309g]

21. ribonucleoside-triphosphate reductase (CTP) (R703), EC 1.17.4.2
   CTP + TRX1 -> H2O + dCTP + TRX1-disulphide  (cytoplasm)
   Genes: YALI1_F02309g [YALI1F02309g]

22. dCTP deaminase (R259), EC 3.5.4.12
   H2O + dCTP -> ammonium + dUTP  (cytoplasm)
   Genes: YALI1_C32031g [YALI1C32031g]

23. dUTP:cytidine 5'-phosphotransferase (R1929), EC 2.7.1.48
   cytidine + dUTP <-> CMP + dUDP  (cytoplasm)
   Genes: YALI1_E36477g [YALI1E36477g]

24. uridylate kinase (dUMP) (R788), EC 2.7.4.9, 2.7.4.13, 2.7.4.14, 2.7.4.4
   ATP + dUMP <-> ADP + dUDP  (cytoplasm)
   Genes: YALI1_F12969g [YALI1F12969g]

25. nucleoside diphosphate kinase (R591), EC 2.7.4.6
   ATP + dCDP <-> ADP + dCTP  (cytoplasm)
   Genes: YALI1_F12874g [YALI1F12874g]

26. dCTP:cytidine 5'-phosphotransferase (R1928), EC 2.7.1.48
   cytidine + dCTP <-> CMP + dCDP  (cytoplasm)
   Genes: YALI1_E36477g [YALI1E36477g]

27. cytidylate kinase (dCMP) (R1060), EC 2.7.4.14, 2.7.4.13, 2.7.4.25
   ATP + dCMP <-> ADP + dCDP  (cytoplasm)
   Genes: YALI1_F12969g [YALI1F12969g]

28. ribonucleoside-triphosphate reductase (UTP) (R705), EC 1.17.4.2
   UTP + TRX1 -> H2O + dUTP + TRX1-disulphide  (cytoplasm)
   Genes: YALI1_F02309g [YALI1F02309g]

29. ribonucleotide reductase (R708), EC 1.17.4.1
   CDP + TRX1 -> H2O + TRX1-disulphide + dCDP  (cytoplasm)
   Genes: YALI1_D04261g [YALI1D04261g] or YALI1_F39330g [YALI1F39330g] or YALI1_B05072g [YALI1B05072g]

30. ribonucleotide reductase (R1913), EC 1.17.4.1
   UDP + TRX1 -> H2O + TRX1-disulphide + dUDP  (cytoplasm)
   Genes: YALI1_F39330g [YALI1F39330g] or (YALI1_B05072g [YALI1B05072g] and YALI1_F02309g [YALI1F02309g])

31. uracil phosphoribosyltransferase (R783), EC 2.4.2.9
   PRPP + uracil + 5 H+_p+1 -> UMP + diphosphate  (cytoplasm)
   Genes: YALI1_F38986g [YALI1F38986g]

32. UMP:diphosphate phospho-alpha-D-ribosyltransferase (R2085), EC 2.4.2.9
   PRPP + uracil + 5 H+_p+1 -> UMP + diphosphate  (cytoplasm)
   Genes: YALI1_E24479g [YALI1E24479g] or YALI1_F38986g [YALI1F38986g]

33. dTMP kinase (R290), EC 2.7.4.9
   ATP + dTMP <-> ADP + dTDP  (cytoplasm)
   Genes: YALI1_C18590g [YALI1C18590g]

34. nucleoside diphosphate kinase (R593), EC 2.7.4.6
   ATP + dTDP <-> ADP + dTTP  (cytoplasm)
   Genes: YALI1_F12874g [YALI1F12874g]

35. dTTP:cytidine 5'-phosphotransferase (R1924), EC 2.7.1.48
   cytidine + dTTP <-> CMP + dTDP  (cytoplasm)
   Genes: YALI1_E36477g [YALI1E36477g]

36. dTDP phosphohydrolase (R1948), EC 3.6.1.5, 3.6.1.55, 3.6.1.6, 3.6.1.-
   H2O + dTDP -> phosphate + dTMP  (cytoplasm)
   Genes: YALI1_C27061g [YALI1C27061g] or YALI1_A01198g [YALI1A01198g]

37. 5'-nucleotidase (dTMP) (R983), EC 3.1.3.5, 3.1.3.-, 3.1.3.31, 3.1.3.89, 3.1.3.35
   H2O + dTMP -> phosphate + thymidine  (cytoplasm)
   Genes: YALI1_F34187g [YALI1F34187g]

38. thymidine phosphorylase (R761), EC 2.4.2.4, 2.4.2.1
   phosphate + thymidine <-> 2-deoxy-D-ribofuranose 1-phosphate + thymine  (cytoplasm)
   Genes: YALI1_F37714g [YALI1F37714g]

39. deoxyuridine phosphorylase (R264), EC 2.4.2.1
   phosphate + 2'-deoxyuridine <-> uracil + 2-deoxy-D-ribofuranose 1-phosphate  (cytoplasm)
   Genes: YALI1_F37714g [YALI1F37714g]

40. dTTP nucleotidohydrolase (R1949), EC 3.6.1.5, 3.6.1.15, 3.6.1.39
   H2O + dTTP -> phosphate + dTDP  (cytoplasm)
   Genes: YALI1_C27061g [YALI1C27061g] or YALI1_A01198g [YALI1A01198g]

41. dGTP:cytidine 5'-phosphotransferase (R1923), EC 2.7.1.48
   cytidine + dGTP <-> CMP + dGDP  (cytoplasm)
   Genes: YALI1_E36477g [YALI1E36477g]

42. dATP:cytidine 5'-phosphotransferase (R1920), EC 2.7.1.48
   cytidine + dATP <-> CMP + dADP  (cytoplasm)
   Genes: YALI1_E36477g [YALI1E36477g]

43. ITP:cytidine 5'-phosphotransferase (R1917), EC 2.7.1.48
   cytidine + ITP <-> CMP + IDP  (cytoplasm)
   Genes: YALI1_E36477g [YALI1E36477g]

44. cytidine kinase (GTP) (R250), EC 2.7.1.48
   cytidine + GTP -> CMP + GDP  (cytoplasm)
   Genes: YALI1_E36477g [YALI1E36477g]

45. ATP:cytidine 5'-phosphotransferase (R1915), EC 2.7.1.48
   ATP + cytidine <-> CMP + ADP  (cytoplasm)
   Genes: YALI1_E36477g [YALI1E36477g]

46. UTP:cytidine 5'-phosphotransferase (R1916), EC 2.7.1.48
   cytidine + UTP <-> UDP + CMP  (cytoplasm)
   Genes: YALI1_E36477g [YALI1E36477g]

47. pyrimidine-specific carbamoyl-phosphate synthase/aspartate carbamoyltransferase (channelled) (R159), EC 2.1.3.2, 3.5.1.2, 6.3.4.16, 6.3.5.5
   L-aspartate + carbamoyl phosphate -> phosphate + N-carbamoyl-L-aspartate  (cytoplasm)
   Genes: YALI1_C33005g [YALI1C33005g] or COBRAProtein182 [YALI1D09420g] or COBRAProtein183 [YALI1E11768g]

48. dihydroorotase (R276), EC 3.5.2.3
   H2O + (S)-dihydroorotate <-> N-carbamoyl-L-aspartate  (cytoplasm)
   Genes: YALI1_F29987g [YALI1F29987g]

49. cytosine deaminase (R252), EC 3.5.4.1
   H2O + cytosine -> ammonium + uracil  (cytoplasm)
   Genes: YALI1_F29751g [YALI1F29751g]

50. dihydoorotic acid dehydrogenase (R316), EC 1.3.98.1, 1.3.5.2
   fumarate + (S)-dihydroorotate -> orotate + succinate  (cytoplasm)
   Genes: YALI1_D23995g [YALI1D23995g]

51. nucleoside diphosphatase (R585), EC 3.6.1.5
   UDP + H2O -> phosphate + UMP  (cytoplasm)
   Genes: YALI1_C27061g [YALI1C27061g]

52. nucleoside-diphosphate kinase (ATP:UDP) (R603), EC 2.7.4.6
   UDP + ATP <-> ADP + UTP  (cytoplasm)
   Genes: YALI1_F12874g [YALI1F12874g]

53. CTP synthase (glutamine) (R241), EC 6.3.4.2
   H2O + L-glutamine + ATP + UTP -> phosphate + L-glutamate + ADP + CTP  (cytoplasm)
   Genes: YALI1_B07366g [YALI1B07366g]

54. nucleoside diphosphate kinase (R589), EC 2.7.4.6
   ATP + CDP <-> ADP + CTP  (cytoplasm)
   Genes: YALI1_F12874g [YALI1F12874g]

55. nucleoside triphosphatase (R600), EC 3.6.1.5
   H2O + CTP -> phosphate + CDP  (cytoplasm)
   Genes: YALI1_C27061g [YALI1C27061g]

56. nucleoside diphosphatase (R587), EC 3.6.1.5
   H2O + CDP -> phosphate + CMP  (cytoplasm)
   Genes: YALI1_C27061g [YALI1C27061g]

57. cytidylate kinase (CMP) (R1059), EC 2.7.4.14, 2.7.4.25
   CMP + ATP <-> ADP + CDP  (cytoplasm)
   Genes: YALI1_F12969g [YALI1F12969g]

58. CTP synthase (NH3) (R242), EC 6.3.4.2
   ammonium + ATP + UTP -> phosphate + ADP + CTP  (cytoplasm)
   Genes: YALI1_B07366g [YALI1B07366g]

59. nucleoside triphosphatase (R599), EC 3.6.1.5
   H2O + UTP -> UDP + phosphate  (cytoplasm)
   Genes: YALI1_C27061g [YALI1C27061g]

60. Uridine triphosphate pyrophosphohydrolase (R1943), EC 3.6.1.19, 3.6.1.66
   H2O + UTP -> UMP + diphosphate  (cytoplasm)
   Genes: COBRAProtein966 [YALI1B29883g]

61. thioredoxin reductase (NADPH) (R756), EC 1.8.1.9, 1.8.1.7
   H+_p+1 + NADPH + TRX1-disulphide -> NADP(+)_C21H28N7O17P3 + TRX1  (mitochondria)
   Genes: (YALI1_E27791g [YALI1E27791g] and COBRAProtein640 [YALI1D35735g]) or (COBRAProtein374 [YALI1E21406g] and YALI1_F02309g [YALI1F02309g])

62. 5'-nucleotidase (dCMP) (R981), EC 3.1.3.5, 3.1.3.-, 3.1.3.2, 3.1.3.89
   H2O + dCMP -> phosphate + deoxycytidine  (cytoplasm)
   Genes: YALI1_F34187g [YALI1F34187g]

63. deoxycytidine deaminase (R260), EC 3.5.4.5
   H2O + deoxycytidine -> ammonium + 2'-deoxyuridine  (cytoplasm)
   Genes: YALI1_D21023g [YALI1D21023g]

64. ribonucleotide reductase (R1914), EC 1.17.4.1
   TRX1 [nucleus] + UDP [nucleus] -> H2O [cytoplasm] + TRX1-disulphide [nucleus] + dUDP [nucleus]
   Genes: YALI1_F39330g [YALI1F39330g] or (YALI1_B05072g [YALI1B05072g] and YALI1_F02309g [YALI1F02309g])

Genes: YALI1_F34187g, YALI1_C33005g, COBRAProtein182, COBRAProtein183, YALI1_B07366g, YALI1_D21023g, YALI1_E36477g, YALI1_F29751g, YALI1_C32031g, YALI1_F37714g, YALI1_F29987g, YALI1_C18590g, COBRAProtein295, YALI1_D23995g, YALI1_C27061g, YALI1_F12874g, COBRAProtein546, YALI1_F02309g, YALI1_D04261g, YALI1_F39330g, YALI1_B05072g, COBRAProtein640, YALI1_E27791g, COBRAProtein374, YALI1_C15297g, YALI1_F12969g, YALI1_F38986g, COBRAProtein966, YALI1_A01198g, YALI1_E24479g